Valine, leucine, and isoleucine metabolism in Plesiomonas shigelloides NCTC10360
Subsystem of EMBL GEMs Plesiomonas shigelloides NCTC10360, a genome-scale metabolic model of Plesiomonas shigelloides NCTC10360. It holds 16 reactions and 14 genes.
The model file names no subsystems; reactions are grouped by the subsystem or pathway that their identifiers have in BiGG, VMH, KEGG or MetaCyc, so a group may be only a fragment of its pathway.

1. Dihydroxy-acid dehydratase (2,3-dihydroxy-3-methylbutanoate), EC 4.2.1.9
   (R)-2,3-Dihydroxy-3-methylbutanoate => 3-Methyl-2-oxobutanoate + H2O  (cytosol)
   Genes: WP_064977057.1

2. 2-isopropylmalate synthase, EC 2.3.3.13
   3-Methyl-2-oxobutanoate + Acetyl-CoA + H2O => 3-Carboxy-3-hydroxy-4-methylpentanoate + CoA + H+  (cytosol)
   Genes: WP_010864686.1

3. 2-isopropylmalate hydratase, EC 4.2.1.33
   2-Isopropylmaleate + H2O <=> 3-Carboxy-3-hydroxy-4-methylpentanoate  (cytosol)
   Genes: WP_064978218.1 and WP_064978219.1

4. Valine transaminase, EC 2.6.1.6
   2-Oxoglutarate + L-Valine <=> 3-Methyl-2-oxobutanoate + L-Glutamate  (cytosol)
   Genes: WP_010862914.1

5. Valine-pyruvate aminotransferase, EC 2.6.1.66
   3-Methyl-2-oxobutanoate + L-Alanine => Pyruvate + L-Valine  (cytosol)
   Genes: WP_064978371.1

6. 2-aceto-2-hydroxybutanoate synthase, EC 2.2.1.6
   2-Oxobutanoate + H+ + Pyruvate => (S)-2-Aceto-2-hydroxybutanoate + CO2  (cytosol)
   Genes: (WP_010862915.1 and WP_064977056.1) or (ilvN and WP_064978215.1)

7. Ketol-acid reductoisomerase (2-Acetolactate), EC 1.1.1.86
   (S)-2-Aceto-2-hydroxybutanoate + H+ + NADPH <=> (R)-2,3-Dihydroxy-3-methylpentanoate + NADP+  (cytosol)
   Genes: WP_064977060.1

8. Dihydroxy-acid dehydratase (2,3-dihydroxy-3-methylpentanoate), EC 4.2.1.9
   (R)-2,3-Dihydroxy-3-methylpentanoate => (S)-3-Methyl-2-oxopentanoate + H2O  (cytosol)
   Genes: WP_064977057.1

9. Isoleucine transaminase, EC 2.6.1.42
   2-Oxoglutarate + L-Isoleucine <=> (S)-3-Methyl-2-oxopentanoate + L-Glutamate  (cytosol)
   Genes: WP_010862914.1

10. Leucine transaminase (irreversible), EC 2.6.1.67
   4-Methyl-2-oxopentanoate + L-Glutamate => 2-Oxoglutarate + L-Leucine  (cytosol)
   Genes: WP_010862914.1

11. Acetolactate synthase, EC 2.2.1.6
   H+ + 2 Pyruvate => (S)-2-Acetolactate + CO2  (cytosol)
   Genes: (WP_010862915.1 and WP_064977056.1) or (ilvN and WP_064978215.1)

12. Ketol-acid reductoisomerase (2,3-dihydroxy-3-methylbutanoate), EC 1.1.1.86
   (R)-2,3-Dihydroxy-3-methylbutanoate + NADP+ <=> (S)-2-Acetolactate + H+ + NADPH  (cytosol)
   Genes: WP_064977060.1

13. 3-isopropylmalate dehydrogenase, EC 1.1.1.85
   3-Carboxy-2-hydroxy-4-methylpentanoate + NAD+ => 3-Carboxy-4-methyl-2-oxopentanoate + H+ + NADH  (cytosol)
   Genes: WP_064978217.1

14. 2-Oxo-4-methyl-3-carboxypentanoate decarboxylation, EC 1.1.1.85
   3-Carboxy-4-methyl-2-oxopentanoate + H+ => 4-Methyl-2-oxopentanoate + CO2  (cytosol)
   Genes: WP_064978217.1 (can also be spontaneous)

15. 3-isopropylmalate dehydratase, EC 4.2.1.33
   3-Carboxy-2-hydroxy-4-methylpentanoate <=> 2-Isopropylmaleate + H2O  (cytosol)
   Genes: WP_064978218.1 and WP_064978219.1

16. L-threonine deaminase, EC 4.3.1.19
   L-Threonine => 2-Oxobutanoate + Ammonium  (cytosol)
   Genes: LPH35_RS15780 or WP_064977058.1